# De Novo Triacylglycerol Biosynthesis TG(18:3(9Z,12Z,15Z)/22:5(4Z,7Z,10Z,13Z,16Z)/20:5(5Z,8Z,11Z,14Z,17Z)) (SMP0174224)

Organism: Rattus norvegicus
Category: Metabolite Pathway / Metabolic
Propagated by homology from SMP0025731

## Summary
A triglyceride (TG, triacylglycerol, TAG, or triacylglyceride) is an ester derived from glycerol and three fatty acids. Triglycerides are the main constituents of body fat in humans and other animals, as well as vegetable fat. They are also present in the blood to enable the bidirectional transference of adipose fat and blood glucose from the liver, and are a major component of human skin oils. (Wikipedia) De novo biosynthesis of triglycerides is also known as the phosphatidic acid pathway, and it is mainly associated with the liver and adipose tissue. All membrane-localized enzymes are coloured dark green in the image. First, dihydroxyacetone phosphate (or glycerone phosphate) from glycolysis is used by the cytosolic enzyme glycerol-3-phosphate dehydrogenase [NAD(+)] to synthesize sn-glycerol 3-phosphate. Second, the mitochondrial outer membrane enzyme glycerol-3-phosphate acyltransferase esterifies an acyl-group to the sn-1 position of sn-glycerol 3-phosphate to form 1-acyl-sn-glycerol 3-phosphate (lysophosphatidic acid or LPA). The next three steps are localized to the endoplasmic reticulum membrane. The enzyme 1-acyl-sn-glycerol-3-phosphate acyltransferase converts LPA into phosphatidic acid (1,2-diacyl-sn-glycerol 3-phosphate) by esterifying an acyl-group to the sn-2 position of the glycerol backbone. Next, magnesium-dependent phosphatidate phosphatase catalyzes the conversion of phosphatidic acid into diacylglycerol. Last, the enzyme diacylglycerol O-acyltransferase synthesizes triacylglycerol from diacylglycerol and a fatty acyl-CoA.

## Reactions among these elements
1. Dihydroxyacetone phosphate + NADH => Glycerol 3-phosphate + NAD; enzyme: Glycerol-3-phosphate dehydrogenase [NAD(+)], cytoplasmic
2. α-Linolenoyl-CoA + Glycerol 3-phosphate => Coenzyme A + LysoPA(18:3(9Z,12Z,15Z)/0:0); enzyme: Glycerol-3-phosphate acyltransferase (Gpat2)
3. LysoPA(18:3(9Z,12Z,15Z)/0:0) + Osbondoyl-CoA => Coenzyme A + PA(18:3(9Z,12Z,15Z)/22:5(4Z,7Z,10Z,13Z,16Z)); enzyme: 1-Acyl-sn-glycerol-3-phosphate acyltransferase
4. PA(18:3(9Z,12Z,15Z)/22:5(4Z,7Z,10Z,13Z,16Z)) + Water => DG(18:3(9Z,12Z,15Z)/22:5(4Z,7Z,10Z,13Z,16Z)/0:0) + Phosphate; enzyme: Phosphatidate phosphatase
5. DG(18:3(9Z,12Z,15Z)/22:5(4Z,7Z,10Z,13Z,16Z)/0:0) + Eicosapentaenoyl-CoA => TG(18:3(9Z,12Z,15Z)/22:5(4Z,7Z,10Z,13Z,16Z)/20:5(5Z,8Z,11Z,14Z,17Z)) + Coenzyme A; enzyme: Diacylglycerol O-acyltransferase

## Proteins
Glycerol-3-phosphate dehydrogenase [NAD(+)], cytoplasmic (Gpd1, Q5I0F4)

## Metabolites
Coenzyme A; DG(18:3(9Z,12Z,15Z)/22:5(4Z,7Z,10Z,13Z,16Z)/0:0); Dihydroxyacetone phosphate; Eicosapentaenoyl-CoA; Glycerol 3-phosphate; Hydrogen Ion; LysoPA(18:3(9Z,12Z,15Z)/0:0); NAD; NADH; Osbondoyl-CoA; PA(18:3(9Z,12Z,15Z)/22:5(4Z,7Z,10Z,13Z,16Z)); Phosphate; TG(18:3(9Z,12Z,15Z)/22:5(4Z,7Z,10Z,13Z,16Z)/20:5(5Z,8Z,11Z,14Z,17Z)); Water; α-Linolenoyl-CoA

## References
PMID 15057822, PMID 22673903